Tyrosine, Tryptophan, and Phenylalanine Metabolism in an organism or community that the file does not name
Subsystem of SRR9205791.asm1 (Gibbons-Lab/2021_microbiome_course_data), a genome-scale metabolic model of an organism or community that the file does not name. It holds 21 reactions and 28 genes.
The model file names no subsystems; reactions are grouped by the subsystem or pathway that their identifiers have in BiGG, VMH, KEGG or MetaCyc, so a group may be only a fragment of its pathway.

1. 3-deoxy-D-arabino-heptulosonate 7-phosphate synthetase (DDPA), EC 2.5.1.54
   D-Erythrose 4-phosphate + H2O + Phosphoenolpyruvate -> 2-Dehydro-3-deoxy-D-arabino-heptonate 7-phosphate + Phosphate  (cytosol)
   Genes: k141_51_100

2. 3-dehydroquinate synthase (DHQS), EC 4.2.3.4
   2-Dehydro-3-deoxy-D-arabino-heptonate 7-phosphate -> 3-Dehydroquinate + Phosphate  (cytosol)
   Genes: k141_42_169 or k141_87_139

3. 3-dehydroquinate dehydratase, irreversible (DHQTi), EC 4.2.1.10
   3-Dehydroquinate -> 3-Dehydroshikimate + H2O  (cytosol)
   Genes: k141_103_19 or k141_3_84 or k141_42_169

4. Shikimate dehydrogenase (SHK3Dr), EC 1.1.1.25, 1.1.1.282
   3-Dehydroshikimate + H+ + NADPH <-> NADP+ + Shikimate  (cytosol)
   Genes: k141_27_60 or k141_42_169

5. Shikimate kinase (SHKK), EC 2.7.1.71
   ATP + Shikimate -> ADP + H+ + Shikimate 5-phosphate  (cytosol)
   Genes: k141_42_169 or k141_87_139 or k141_95_21

6. 3-phosphoshikimate 1-carboxyvinyltransferase (PSCVT), EC 2.5.1.19
   Phosphoenolpyruvate + Shikimate 5-phosphate <-> 5-O-(1-Carboxyvinyl)-3-phosphoshikimate + Phosphate  (cytosol)
   Genes: k141_42_169

7. Chorismate synthase (CHORS), EC 4.2.3.5
   5-O-(1-Carboxyvinyl)-3-phosphoshikimate -> Chorismate + Phosphate  (cytosol)
   Genes: k141_114_140

8. Anthranilate synthase (ANS), EC 4.1.3.27
   Chorismate + L-Glutamine -> Anthranilate + L-Glutamate + H+ + Pyruvate  (cytosol)
   Genes: k141_22_46 or k141_22_47 or (k141_22_45 and k141_22_47) or (k141_22_46 and k141_22_47)

9. Anthranilate phosphoribosyltransferase (ANPRT), EC 2.4.2.18
   Anthranilate + 5-Phospho-alpha-D-ribose 1-diphosphate -> Diphosphate + N-(5-Phospho-D-ribosyl)anthranilate  (cytosol)
   Genes: k141_22_45 or k141_22_46 or k141_22_47

10. Phosphoribosylanthranilate isomerase (irreversible) (PRAIi), EC 5.3.1.24
   N-(5-Phospho-D-ribosyl)anthranilate -> 1-(2-Carboxyphenylamino)-1-deoxy-D-ribulose 5-phosphate  (cytosol)
   Genes: k141_16_36 or k141_22_43 or k141_22_44

11. Indole-3-glycerol-phosphate synthase (IGPS), EC 4.1.1.48
   1-(2-Carboxyphenylamino)-1-deoxy-D-ribulose 5-phosphate + H+ -> C'-(3-Indolyl)-glycerol 3-phosphate + CO2 + H2O  (cytosol)
   Genes: k141_22_44 or k141_22_46

12. Tryptophan synthase (indoleglycerol phosphate) (TRPS1), EC 4.2.1.20
   C'-(3-Indolyl)-glycerol 3-phosphate + L-Serine -> Glyceraldehyde 3-phosphate + H2O + L-Tryptophan  (cytosol)
   Genes: k141_22_42 or k141_22_48 or (k141_22_42 and k141_22_48) or (k141_22_42 and k141_92_4) or (k141_22_42 and k141_22_48 and k141_92_4)

13. Tryptophanase (L-tryptophan) (TRPAS2), EC 4.1.99.1
   H2O + L-Tryptophan <-> Indole + Ammonium + Pyruvate  (cytosol)
   Genes: k141_16_151

14. Tryptophan synthase (indole) (TRPS2), EC 4.2.1.122, 4.2.1.20
   Indole + L-Serine -> H2O + L-Tryptophan  (cytosol)
   Genes: k141_22_48 or k141_92_4 or (k141_22_42 and k141_22_48)

15. Tryptophan synthase (indoleglycerol phosphate) (TRPS3), EC 4.1.2.8, 4.2.1.20
   C'-(3-Indolyl)-glycerol 3-phosphate -> Glyceraldehyde 3-phosphate + Indole  (cytosol)
   Genes: k141_22_42 or k141_22_48 or (k141_22_42 and k141_22_48)

16. Phenylalanine transaminase (PHETA1), EC 2.6.1.1, 2.6.1.5, 2.6.1.57, 2.6.1.9
   2-Oxoglutarate + L-Phenylalanine <-> L-Glutamate + Phenylpyruvate  (cytosol)
   Genes: k141_101_32 or k141_16_135 or k141_2_6 or k141_43_11 or k141_51_101 or k141_54_73 or k141_56_109 or k141_95_39

17. Tyrosine transaminase (TYRTA), EC 2.6.1.1, 2.6.1.5, 2.6.1.57, 2.6.1.9
   2-Oxoglutarate + L-Tyrosine <-> 3-(4-Hydroxyphenyl)pyruvate + L-Glutamate  (cytosol)
   Genes: k141_101_32 or k141_16_135 or k141_2_6 or k141_43_11 or k141_51_101 or k141_54_73 or k141_56_109 or k141_95_39

18. Tyrosine transaminase  irreversible (TYRTAi), EC 2.6.1.1, 2.6.1.5, 2.6.1.57, 2.6.1.9
   3-(4-Hydroxyphenyl)pyruvate + L-Glutamate -> 2-Oxoglutarate + L-Tyrosine  (cytosol)
   Genes: k141_2_6 or k141_56_109

19. Chorismate mutase (CHORM), EC 5.4.99.5
   Chorismate -> Prephenate  (cytosol)
   Genes: k141_51_100 or k141_51_102 or k141_51_99

20. Prephenate dehydrogenase (PPND), EC 1.3.1.12
   NAD+ + Prephenate -> 3-(4-Hydroxyphenyl)pyruvate + CO2 + NADH  (cytosol)
   Genes: k141_51_99

21. Prephenate dehydratase (PPNDH), EC 4.2.1.51, 4.2.1.91
   H+ + Prephenate -> CO2 + H2O + Phenylpyruvate  (cytosol)
   Genes: k141_51_102

Genes: k141_22_45, k141_22_46, k141_22_47, k141_51_100, k141_51_102, k141_51_99, k141_114_140, k141_42_169, k141_87_139, k141_103_19, k141_3_84, k141_22_44, k141_101_32, k141_16_135, k141_2_6, k141_43_11, k141_51_101, k141_54_73, k141_56_109, k141_95_39, k141_16_36, k141_22_43, k141_27_60, k141_95_21, k141_16_151, k141_22_42, k141_22_48, k141_92_4